One subsystem of JB_bin_3_pep (JianfengLiu1/Biohydrogen_GEMs_iMeta), a genome-scale metabolic model of an organism or community that the file does not name: 10 reactions and 13 genes.
The model file names no subsystems; reactions are grouped by the subsystem or pathway that their identifiers have in BiGG, VMH, KEGG or MetaCyc, so a group may be only a fragment of its pathway.

1. Acetate kinase, EC 2.7.2.1, 2.7.2.15
   Acetate + ATP <-> Acetyl phosphate + ADP  (cytosol)
   Genes: JB_bin_3_GM001891

2. Alcohol dehydrogenase (ethanol), EC 1.1.1.1, 1.1.1.71
   Ethanol + NAD+ <-> Acetaldehyde + H+ + NADH  (cytosol)
   Genes: JB_bin_3_GM001911 or JB_bin_3_GM002080

3. Acetaldehyde dehydrogenase (acetylating), EC 1.2.1.10
   Acetaldehyde + CoA + NAD+ <-> Acetyl-CoA + H+ + NADH  (cytosol)
   Genes: JB_bin_3_GM001911

4. Aldose reductase (acetol)
   Acetol cytosol + H+ + NADPH -> (S)-Propane-1,2-diol + NADP+  (cytosol)

5. Sodium transport out via ABC system, EC 3.6.3.15, 3.6.3.7
   ATP [cytosol] + H2O [cytosol] + Sodium [cytosol] -> ADP [cytosol] + H+ [cytosol] + Sodium [extracellular space] + Phosphate [cytosol]
   Genes: JB_bin_3_GM001114 or (JB_bin_3_GM001993 and JB_bin_3_GM001994 and JB_bin_3_GM001995 and JB_bin_3_GM001999)

6. Oxaloacetate decarboxylase, EC 1.1.1.38, 1.1.1.40, 4.1.1.3
   H+ + Oxaloacetate -> CO2 + Pyruvate  (cytosol)
   Genes: JB_bin_3_GM000357 or JB_bin_3_GM001728 or JB_bin_3_GM001748

7. Pyruvate formate lyase, EC 2.3.1.54
   CoA + Pyruvate -> Acetyl-CoA + Formate  (cytosol)
   Genes: JB_bin_3_GM000692 or JB_bin_3_GM002158 or (JB_bin_3_GM000692 and JB_bin_3_GM002158)

8. Pyruvate flavodoxin oxidoreductase, EC 1.2.7.-, 1.2.7.1
   CoA + Flavodoxin (oxidized) - obsolete + H+ + Pyruvate -> Acetyl-CoA + CO2 + Flavodoxin (reduced) - obsolete  (cytosol)

9. Pyruvate oxidase
   H+ + O2 + Phosphate + Pyruvate -> Acetyl phosphate + CO2 + Hydrogen peroxide  (cytosol)

10. Oxaloacetate decarboxylase sodium pump
   H+ [cytosol] + 2 Sodium [cytosol] + Oxaloacetate [cytosol] -> CO2 [cytosol] + 2 Sodium [periplasm] + Pyruvate [cytosol]
   Genes: JB_bin_3_GM000357

Genes: JB_bin_3_GM001911, JB_bin_3_GM001891, JB_bin_3_GM002080, JB_bin_3_GM001114, JB_bin_3_GM001993, JB_bin_3_GM001994, JB_bin_3_GM001995, JB_bin_3_GM001999, JB_bin_3_GM000357, JB_bin_3_GM001728, JB_bin_3_GM001748, JB_bin_3_GM000692, JB_bin_3_GM002158

Subsystem: Pyruvate metabolism